Cell Envelope Biosynthesis, LPS Biosynthesis in an organism or community that the file does not name
Subsystem of BiGG (Jingyi-Cai/OptME), a genome-scale metabolic model of an organism or community that the file does not name. It holds 13 reactions.
The model file names no subsystems; reactions are grouped by the subsystem or pathway that their identifiers have in BiGG, VMH, KEGG or MetaCyc, so a group may be only a fragment of its pathway.

1. LPS heptose kinase I  P putida LPS core synthesis (HEPK1_kt)
   ATP + Heptosyl heptosyl kdo2 lipidA from pseudomonas -> ADP + H+ + Heptosyl 1 3 phospho 4 heptosyl 1 5 kdo2 lipidA  (cytosol)

2. LPS heptose kinase II  Pputida LPS core synthesis (HEPK2_kt)
   ATP + Heptosyl 1 3 phospho 4 heptosyl 1 5 kdo2 lipidA -> ADP + H+ + Heptosyl 1 3 biphospho 2 4 heptosyl 1 5 kdo2 lipidA  (cytosol)

3. Phosphoethanolamine transferase  c C181 (PETNT181_kt)
   Heptosyl 1 3 biphospho 2 4 heptosyl 1 5 kdo2 lipidA + Phosphatidylethanolamine (dioctadec-11-enoyl, n-C18:1) -> 1,2-Diacyl-sn-glycerol (dioctadec-11-enoyl, n-C18:1) + Heptosyl 1 3 ethanolaminephosphate 2 phospho 4 heptosyl 1 5 kdo2 lipidA  (cytosol)

4. LPS heptose kinase III  Pputida LPS core synthesis (HEPK3_kt)
   ATP + Heptosyl 1 3 ethanolaminephosphate 2 phospho 4 heptosyl 1 5 kdo2 lipidA -> ADP + H+ + Phospho 6 heptosyl 1 3 ethanolaminephosphate 2 phospho 4 heptosyl 1 5 kdo2 lipidA  (cytosol)

5. LPS heptose carbamoyltransferase  LPS core P putida synthesis (HEPCT)
   Carbamoyl phosphate + Phospho 6 heptosyl 1 3 ethanolaminephosphate 2 phospho 4 heptosyl 1 5 kdo2 lipidA -> H+ + Carbamyl 7 phospho 6 heptosyl 1 3 ethanolaminephosphate 2 phospho 4 heptosyl 1 5 kdo2 lipidA + Phosphate  (cytosol)

6. Galactosyltransferase  LPS core synthesis   galactosyl  1 3Hep1  heptosyl  1 3  heptosyl  1 5  kdo2 lipidA (LPSGTR1_kt)
   Carbamyl 7 phospho 6 heptosyl 1 3 ethanolaminephosphate 2 phospho 4 heptosyl 1 5 kdo2 lipidA + UDPgalactose -> Galactosyl 1 3 LPS inner core kt + H+ + UDP  (cytosol)

7. Glucosyltransferase  LPS core synthesis   glycosyl  1  4  galactosyl  1 3Hep1  heptosyl  1 3  heptosyl  1 5  kdo2 lipidA (LPSGTR2_kt)
   Galactosyl 1 3 LPS inner core kt + UDPglucose -> Glucosyl 1 4 galactosyl 1 3 LPS iner core kt + H+ + UDP  (cytosol)

8. Phosphoethanolamine transferase  c C161 (PETNT161_kt)
   Heptosyl 1 3 biphospho 2 4 heptosyl 1 5 kdo2 lipidA + Phosphatidylethanolamine (dihexadec-9enoyl, n-C16:1) -> 1,2-Diacyl-sn-glycerol (dihexadec-9-enoyl, n-C16:1) + Heptosyl 1 3 ethanolaminephosphate 2 phospho 4 heptosyl 1 5 kdo2 lipidA  (cytosol)

9. Galactosyltransferase  LPS core synthesis   galactosyl  1 3Hep1  heptosyl  1 3  heptosyl  1 5  kdo2 lipidA (GTR1_kt)
   Heptosyl heptosyl kdo2 lipidA from pseudomonas + UDPgalactose -> Galactosyl heptosyl heptosyl kdo2 lipidA + H+ + UDP  (cytosol)

10. Glucosyltransferase  LPS core synthesis   glycosyl  1  4  galactosyl  1 3Hep1  heptosyl  1 3  heptosyl  1 5  kdo2 lipidA (GTR2_kt)
   Galactosyl heptosyl heptosyl kdo2 lipidA + UDPglucose -> Glucosyl 1 4 galactosyl 1 3 heptosyl 1 3 heptosyl 1 5 kdo2 lipidA + H+ + UDP  (cytosol)

11. Glycosyltransferase III  LPS core synthesis   glucosyl  1  3 glucosyl  1  4  alanyl   2  galactosyl  1 3Hep1  heptosyl  1 3  heptosyl  1 5  kdo2 lipidA (LPSGTR3_kt)
   Glucosyl 1 4 alanyl 2 galactosyl 1 3Hep1 heptosyl 1 3 heptosyl 1 5 kdo2 lipidA + UDPglucose -> Glucosyl 1 3 glucosyl 1 4 alanyl 2 galactosyl 1 3Hep1 heptosyl 1 3 heptosyl 1 5 kdo2 lipidA + H+ + UDP  (cytosol)

12. Glycosyltransferase IV  LPS core synthesis   glucosyl  1  6  glucosyl  1  3 glucosyl  1  4  alanyl   2  galactosyl  1 3Hep1  heptosyl  1 3  heptosyl  1 5  kdo2 lipidA (LPSGTR4_kt)
   Glucosyl 1 3 glucosyl 1 4 alanyl 2 galactosyl 1 3Hep1 heptosyl 1 3 heptosyl 1 5 kdo2 lipidA + UDPglucose -> H+ + Lipopolysaccharide core Pputida + UDP  (cytosol)

13. Core oligosaccharide lipid A transport via ABC system  periplasm (COLIPAabcpp_kt)
   ATP [cytosol] + H2O [cytosol] + Lipopolysaccharide core Pputida [cytosol] -> ADP [cytosol] + H+ [cytosol] + Lipopolysaccharide core Pputida [compartment p] + Phosphate [cytosol]